Pentose phosphate pathway in Desulfolucanica intricata
Subsystem of 1285191.0 (lanl/friendlyNets), a genome-scale metabolic model of Desulfolucanica intricata. It holds 8 reactions and 8 genes.
The model file names no subsystems; reactions are grouped by the subsystem or pathway that their identifiers have in BiGG, VMH, KEGG or MetaCyc, so a group may be only a fragment of its pathway.

- deoxyribose-1-phosphate ⇌ deoxyribose-5-phosphate in the cytosol. 2-Deoxy-D-ribose 1-phosphate 1,5-phosphomutase (EC 5.4.2.7), encoded by WP_066637495.1.
- deoxyribose-5-phosphate ⇌ Acetaldehyde + Glyceraldehyde3-phosphate in the cytosol. 2-deoxy-D-ribose-5-phosphate acetaldehyde-lyase (D-glyceraldehyde-3-phosphate-forming) (EC 4.1.2.4), encoded by WP_066637935.1.
- Sedoheptulose7-phosphate + Glyceraldehyde3-phosphate ⇌ D-fructose-6-phosphate + D-Erythrose4-phosphate in the cytosol. sedoheptulose-7-phosphate:D-glyceraldehyde-3-phosphate glyceronetransferase (EC 2.2.1.2), encoded by WP_066634071.1.
- Glyceraldehyde3-phosphate + Sedoheptulose7-phosphate ⇌ ribose-5-phosphate + D-Xylulose5-phosphate in the cytosol. Sedoheptulose-7-phosphate:D-glyceraldehyde-3-phosphate glycolaldehyde transferase (EC 2.2.1.1), encoded by WP_066633621.1 or WP_066633625.1.
- ribose-5-phosphate ⇌ D-Ribulose5-phosphate in the cytosol. D-ribose-5-phosphate aldose-ketose-isomerase (EC 5.3.1.6), encoded by WP_066634012.1.
- D-Ribulose5-phosphate ⇌ D-Xylulose5-phosphate in the cytosol. D-Ribulose-5-phosphate 3-epimerase (EC 5.1.3.1), encoded by WP_066638730.1.
- ATP + ribose-5-phosphate ⇌ AMP + H+ + PRPP in the cytosol. ATP:D-ribose-5-phosphate diphosphotransferase (EC 2.7.6.1), encoded by WP_066634297.1.
- Ribose 1-phosphate ⇌ ribose-5-phosphate in the cytosol. D-Ribose 1,5-phosphomutase (EC 5.4.2.2, 5.4.2.7), encoded by WP_066637495.1.

Genes: WP_066634012.1, WP_066638730.1, WP_066634071.1, WP_066637495.1, WP_066637935.1, WP_066634297.1, WP_066633621.1, WP_066633625.1